One subsystem of athaliana (AuReMe/aureme_docker), a genome-scale metabolic model of an organism or community that the file does not name: 22 reactions and 67 genes.

1. malate dehydrogenase, cytosolic, putative, EC 1.1.1.37
   (S)-Malate_c + NAD+ <-> Oxaloacetate_c + NADH + H+_c  (cytosol)
   Genes: Q593N9_AT1G04410 or P93819_AT1G04410 or B9DHX4_AT1G04410 or Q9ZP06_AT1G53240 or O82399_AT2G22780 or Q0WUS4_AT2G22780 or Q9LKA3_AT3G15020 or A8MQK3_AT3G15020 or Q9SN86_AT3G47520 or B9DI56_AT3G47520 or Q9ZP05_AT5G09660 or A8MRP1_AT5G09660 or B3H560_AT5G09660 or F4KDZ4_AT5G09660 or P57106_AT5G43330 or Q8LA78_AT5G43330 or Q9FJU0_AT5G56720 or C0Z2A4_AT5G58330 or Q9LVL7_AT5G58330 or F4KEX3_AT5G58330 or Q8H1E2_AT5G58330 or Q8VXZ3_AT5G58330 or Q0WM10_AT5G58330

2. phosphoenolpyruvate carboxykinase [ATP], putative / PEP carboxykinase, putative / PEPCK, putative, EC 4.1.1.49
   ATP_c + Oxaloacetate_c -> ADP_c + Phosphoenolpyruvate_c + CO2_c  (cytosol)
   Genes: Q9T074_AT4G37870 or Q0WWL8_AT4G37870 or Q56WR5_AT4G37870 or B5X574_AT5G65690 or Q56X60_AT5G65690

3. malate dehydrogenase [NAD], mitochondrial, EC 1.1.1.37
   (S)-Malate_m + NAD+ <-> Oxaloacetate_m + NADH + H+_m  (mitochondrion)
   Genes: Q593N9_AT1G04410 or P93819_AT1G04410 or B9DHX4_AT1G04410 or Q9ZP06_AT1G53240 or O82399_AT2G22780 or Q0WUS4_AT2G22780 or Q9LKA3_AT3G15020 or A8MQK3_AT3G15020 or Q9SN86_AT3G47520 or B9DI56_AT3G47520 or Q9ZP05_AT5G09660 or A8MRP1_AT5G09660 or B3H560_AT5G09660 or F4KDZ4_AT5G09660 or P57106_AT5G43330 or Q8LA78_AT5G43330 or Q9FJU0_AT5G56720 or C0Z2A4_AT5G58330 or Q9LVL7_AT5G58330 or F4KEX3_AT5G58330 or Q8H1E2_AT5G58330 or Q8VXZ3_AT5G58330 or Q0WM10_AT5G58330

4. isocitrate dehydrogenase subunit 2 / NAD+ isocitrate dehydrogenase subunit 2, mitochondrial, EC 1.1.1.286
   Isocitrate + NAD+ <-> 2-Oxoglutarate_m + CO2_m + NADH + H+_m  (mitochondrion)

5. 2-oxoglutarate dehydrogenase E1 component, putative / oxoglutarate decarboxylase, putative / alpha-ketoglutaric dehydrogenase, putative, EC 1.2.4.2
   2-Oxoglutarate_m + Thiamin diphosphate_m -> 3-Carboxy-1-hydroxypropyl-ThPP + CO2_m  (mitochondrion)
   Genes: Q84VW8_AT3G55410 or F4IWV2_AT3G55410 or Q0WME3_AT3G55410 or Q56WF9_AT3G55410 or Q9FLH2_AT5G65750 or Q0WLT5_AT5G65750

6. 2-oxoglutarate dehydrogenase E1 component, putative / oxoglutarate decarboxylase, putative / alpha-ketoglutaric dehydrogenase, putative, EC 1.2.4.2
   3-Carboxy-1-hydroxypropyl-ThPP + Enzyme N6-(lipoyl)lysine -> [Dihydrolipoyllysine-residue succinyltransferase]S-succinyldihydrolipoyllysine + Thiamin diphosphate_m  (mitochondrion)
   Genes: Q84VW8_AT3G55410 or F4IWV2_AT3G55410 or Q0WME3_AT3G55410 or Q56WF9_AT3G55410 or Q9FLH2_AT5G65750 or Q0WLT5_AT5G65750

7. 2-oxoacid dehydrogenase family protein, EC 2.3.1.61
   Succinyl-CoA + Enzyme N6-(dihydrolipoyl)lysine <-> CoA_m + [Dihydrolipoyllysine-residue succinyltransferase]S-succinyldihydrolipoyllysine  (mitochondrion)
   Genes: Q8H107_AT4G26910 or Q9FLQ4_AT5G55070

8. succinyl-CoA synthetase, EC 6.2.1.5
   ATP_m + Succinate_m + CoA_m <-> ADP_m + Orthophosphate_m + Succinyl-CoA  (mitochondrion)
   Genes: O82662_AT2G20420 or Q56Z20_AT2G20420 or P68209_AT5G08300 or Q8LAD2_AT5G23250 or B3H632_AT5G23250

9. 2-oxoglutarate synthase, EC 1.2.7.3
   Reduced ferredoxin + Succinyl-CoA + CO2_m -> Oxidized ferredoxin + 2-Oxoglutarate_m + CoA_m  (mitochondrion)

10. citrate synthase, mitochondrial, putative, EC 2.3.3.3
   Acetyl-CoA + H2O_m + Oxaloacetate_m -> Citrate_m + CoA_m  (mitochondrion)

11. aconitate hydratase, cytoplasmic, putative / citrate hydro-lyase/aconitase, putative, EC 4.2.1.3
   Citrate_m <-> Isocitrate  (mitochondrion)
   Genes: Q9SIB9_AT2G05710 or Q56WE8_AT2G05710 or Q94A28_AT4G26970 or Q0WWM2_AT4G26970 or Q42560_AT4G35830 or B3H5Y0_AT4G35830

12. malate dehydrogenase, glyoxysomal, putative, EC 1.1.1.37
   (S)-Malate_x + NAD+_x <-> Oxaloacetate_x + NADH_x + H+_x  (peroxisome)
   Genes: Q593N9_AT1G04410 or P93819_AT1G04410 or B9DHX4_AT1G04410 or Q9ZP06_AT1G53240 or O82399_AT2G22780 or Q0WUS4_AT2G22780 or Q9LKA3_AT3G15020 or A8MQK3_AT3G15020 or Q9SN86_AT3G47520 or B9DI56_AT3G47520 or Q9ZP05_AT5G09660 or A8MRP1_AT5G09660 or B3H560_AT5G09660 or F4KDZ4_AT5G09660 or P57106_AT5G43330 or Q8LA78_AT5G43330 or Q9FJU0_AT5G56720 or C0Z2A4_AT5G58330 or Q9LVL7_AT5G58330 or F4KEX3_AT5G58330 or Q8H1E2_AT5G58330 or Q8VXZ3_AT5G58330 or Q0WM10_AT5G58330

13. citrate synthase, glyoxysomal, putative, EC 2.3.3.3
   Acetyl-CoA + H2O_x + Oxaloacetate_x -> Citrate_x + CoA_x  (peroxisome)

14. aconitate hydratase, cytoplasmic, putative / citrate hydro-lyase/aconitase, putative, EC 4.2.1.4
   Citrate_x <-> cis-Aconitate + H2O_x  (peroxisome)

15. aconitate hydratase, cytoplasmic, putative / citrate hydro-lyase/aconitase, putative, EC 4.2.1.3
   cis-Aconitate + H2O_x <-> Isocitrate_x  (peroxisome)
   Genes: Q9SIB9_AT2G05710 or Q56WE8_AT2G05710 or Q94A28_AT4G26970 or Q0WWM2_AT4G26970 or Q42560_AT4G35830 or B3H5Y0_AT4G35830

16. malate dehydrogenase [NAD], chloroplast (MDH), EC 1.1.1.37
   (S)-Malate_p + NAD+ <-> Oxaloacetate_p + NADH + H+_p  (plastid)
   Genes: Q593N9_AT1G04410 or P93819_AT1G04410 or B9DHX4_AT1G04410 or Q9ZP06_AT1G53240 or O82399_AT2G22780 or Q0WUS4_AT2G22780 or Q9LKA3_AT3G15020 or A8MQK3_AT3G15020 or Q9SN86_AT3G47520 or B9DI56_AT3G47520 or Q9ZP05_AT5G09660 or A8MRP1_AT5G09660 or B3H560_AT5G09660 or F4KDZ4_AT5G09660 or P57106_AT5G43330 or Q8LA78_AT5G43330 or Q9FJU0_AT5G56720 or C0Z2A4_AT5G58330 or Q9LVL7_AT5G58330 or F4KEX3_AT5G58330 or Q8H1E2_AT5G58330 or Q8VXZ3_AT5G58330 or Q0WM10_AT5G58330

17. ATP-citrate synthase, putative / ATP-citrate (pro-S-)-lyase, putative / citrate cleavage enzyme, putative, EC 2.3.3.8
   ATP_c + Citrate_c + CoA_c -> ADP_c + Orthophosphate_c + Acetyl-CoA + Oxaloacetate_c  (cytosol)
   Genes: O80526_AT1G09430 or Q9SGY2_AT1G10670 or F4I5V8_AT1G10670 or O22718_AT1G60810 or Q9C522_AT3G06650 or Q42036_AT3G06650 or Q9FGX1_AT5G49460 or Q570J1_AT5G49460

18. fumarate hydratase, putative / fumarase, putative, EC 4.2.1.2
   (S)-Malate_m <-> Fumarate + H2O_m  (mitochondrion)
   Genes: B9DFH4_AT2G47510 or P93033_AT2G47510 or Q42095_AT2G47510 or B9DFR5_AT5G50950 or Q9FI53_AT5G50950 or B3H477_AT5G50950

19. succinate dehydrogenase, EC 1.3.99.1
   Succinate_m + FAD <-> FADH2 + Fumarate  (mitochondrion)

20. aconitate hydratase, cytoplasmic / citrate hydro-lyase / aconitase (ACO), EC 4.2.1.3
   Citrate_c <-> Isocitrate_c  (cytosol)
   Genes: Q9SIB9_AT2G05710 or Q56WE8_AT2G05710 or Q94A28_AT4G26970 or Q0WWM2_AT4G26970 or Q42560_AT4G35830 or B3H5Y0_AT4G35830

21. succinate dehydrogenase [ubiquinone] flavoprotein subunit, mitochondrial, putative / flavoprotein subunit of complex II, putative, EC 1.3.5.1
   Ubiquinone + Succinate <-> Ubiquinol + Fumarate  (plastid)
   Genes: Q9ZPX5_AT2G18450 or Q8LBZ7_AT3G27380 or C0Z371_AT3G27380 or Q8LB02_AT5G40650 or Q9FJP9_AT5G65165 or O82663_AT5G66760

22. succinate dehydrogenase, EC 1.3.99.1
   Succinate_c + FAD <-> FADH2 + Fumarate  (cytosol)

Genes: Q9T074_AT4G37870, Q0WWL8_AT4G37870, Q56WR5_AT4G37870, B5X574_AT5G65690, Q56X60_AT5G65690, Q593N9_AT1G04410, P93819_AT1G04410, B9DHX4_AT1G04410, Q9ZP06_AT1G53240, O82399_AT2G22780, Q0WUS4_AT2G22780, Q9LKA3_AT3G15020, A8MQK3_AT3G15020, Q9SN86_AT3G47520, B9DI56_AT3G47520, Q9ZP05_AT5G09660, A8MRP1_AT5G09660, B3H560_AT5G09660, F4KDZ4_AT5G09660, P57106_AT5G43330, Q8LA78_AT5G43330, Q9FJU0_AT5G56720, C0Z2A4_AT5G58330, Q9LVL7_AT5G58330, F4KEX3_AT5G58330, Q8H1E2_AT5G58330, Q8VXZ3_AT5G58330, Q0WM10_AT5G58330, O80526_AT1G09430, Q9SGY2_AT1G10670, F4I5V8_AT1G10670, O22718_AT1G60810, Q9C522_AT3G06650, Q42036_AT3G06650, Q9FGX1_AT5G49460, Q570J1_AT5G49460, Q84VW8_AT3G55410, F4IWV2_AT3G55410, Q0WME3_AT3G55410, Q56WF9_AT3G55410, Q9FLH2_AT5G65750, Q0WLT5_AT5G65750, B9DFH4_AT2G47510, P93033_AT2G47510, Q42095_AT2G47510, B9DFR5_AT5G50950, Q9FI53_AT5G50950, B3H477_AT5G50950, Q9SIB9_AT2G05710, Q56WE8_AT2G05710, Q94A28_AT4G26970, Q0WWM2_AT4G26970, Q42560_AT4G35830, B3H5Y0_AT4G35830, Q9ZPX5_AT2G18450, Q8LBZ7_AT3G27380, C0Z371_AT3G27380, Q8LB02_AT5G40650, Q9FJP9_AT5G65165, O82663_AT5G66760, Q8H107_AT4G26910, Q9FLQ4_AT5G55070, O82662_AT2G20420, Q56Z20_AT2G20420, P68209_AT5G08300, Q8LAD2_AT5G23250, B3H632_AT5G23250

Subsystem: Citrate cycle (TCA cycle)